Miscellaneous in Salmonella enterica subsp enterica serovar Newport str CVM 19536
Subsystem of AGORA2 Salmonella enterica subsp enterica serovar Newport str CVM 19536, a genome-scale metabolic model of Salmonella enterica subsp enterica serovar Newport str CVM 19536, version 2.01. It holds 17 reactions and 29 genes.

reaction | equation | compartment | EC | gene rule | PMID
AAPAT: ADP:alpha-D-aldose-1-phosphate adenylyltransferase | ADP + beta-L-Aldose 1-phosphate <=> ADP-aldose + phosphate | cytosol | - | WP_001092266.1 | -
AMDH: Amide hydrolase | Amide + H2O <=> R total + Ammonium | cytosol | - | WP_000800208.1 or SEEN536_RS44800 | -
CSDPGS: cyclic 2,3-diphosphoglycerate synthase | 2,3-bisphosphonato-D-glycerate(5-) + ATP + H+ <=> ADP + Cyclic 2,3-bisphospho-D-glycerate + phosphate | cytosol | - | WP_001219244.1 or SEEN536_RS28875 | -
GLYALDPP: D-Glyceraldehyde 3-phosphate phosphatase | L-arginine + Glyceraldehyde 3-phosphate <=> H+ + L-N2-(2-Carboxyethyl)arginine + phosphate | cytosol | - | SEEN536_RS31150 or WP_000357288.1 | -
H2CO3D: Carboxylic Acid Dissociation | CO2 + H2O <=> H+ + Bicarbonate | cytosol | 4.2.1.1 | SEEN536_RS27695 or WP_000651591.1 | -
HMR_9492: Peptidylproline Cis-Trans-Isomerase | Peptidylproline-(Omega=0) <=> Peptidylproline-(Omega=180) | cytosol | 5.2.1.8 | WP_000969434.1 or WP_000861341.1 | -
HMR_9522: Aminoacyl-tRNA Aminoacylhydrolase | N-Substituted-Aminoacyl-tRNA + H2O => N-Substituted-Amino-Acid + tRNA | cytosol | 3.1.1.29 | SEEN536_RS28610 | -
HMR_9549: S-Adenosyl-L-Methionine:2- (3-Carboxy-3-Aminopropyl)-L-Histidine Methyltransferase | Peptide-2-[3-Carboxy-3-(Methylammonio)Propyl]-L-Histidine + S-Adenosyl-L-homocysteine + H+ <=> Peptide-2-(3-Carboxy-3-Aminopropyl)-L-Histidine + S-Adenosyl-L-methionine | cytosol | 2.1.1.98 | WP_000068738.1 | -
OACL: 2-Oxo-acid carboxy-lyase | 2-Oxocarboxylate + H+ <=> Aldehyde + CO2 | cytosol | - | SEEN536_RS42100 | -
POHNADOR: primary_alcohol:NAD+ oxidoreductase | Primary alcohol + NAD+ <=> Aldehyde + H+ + NADH | cytosol | - | SEEN536_RS32515 or WP_000152557.1 or SEEN536_RS33390 or WP_000864924.1 or SEEN536_RS44160 | -
OHNADOR: alcohol:NAD+ oxidoreductase | 2-Hydroxymethylnaphthalene + NAD+ <=> 2-Naphthaldehyde + H+ + NADH | cytosol | - | SEEN536_RS44160 or WP_000864924.1 or SEEN536_RS33390 or WP_000152557.1 or SEEN536_RS32515 | -
OHOR: alcohol:NAD+ oxidoreductase | 1-Hydroxymethylnaphthalene + NAD+ <=> 1-Naphthaldehyde + H+ + NADH | cytosol | - | SEEN536_RS44160 or WP_000864924.1 or SEEN536_RS33390 or WP_000152557.1 or SEEN536_RS32515 | -
OPMEPH: Orthophosphoric-monoester phosphohydrolase (alkaline optimum) | H2O + Phosphate monoester <=> H+ + alcohol + phosphate | cytosol | - | WP_000985570.1 or WP_031606651.1 or WP_000217910.1 | -
PDT: NAD+:peptide-diphthamide N-(ADP-D-ribosyl)transferase | NAD+ + Peptide diphthamide <=> H+ + Nicotinamide + Peptide N-(ADP-D-ribosyl)diphthamide | cytosol | - | WP_000477838.1 or SEEN536_RS24270 | -
PPH: [Acetyl-CoA carboxylase] phosphate phosphohydrolase | [Acetyl-CoA carboxylase] phosphate + H2O <=> [Acetyl-CoA carboxylase] + H+ + phosphate | cytosol | - | WP_000482224.1 | -
PRDX: Peroxidase (Multiple Substrates) | Hydrogen peroxide + methanol => formaldehyde + 2 H2O | cytosol | 1.11.1.21, 1.11.1.6, 1.11.1.7 | (WP_000019102.1 or SEEN536_RS37060 or SEEN536_RS44865) or (SEEN536_RS44865 or WP_000244731.1) | -
SOHOR: Secondary_alcohol:NAD+ oxidoreductase | Secondary alcohol + NAD+ <=> H+ + Ketone + NADH | cytosol | - | SEEN536_RS44160 or WP_000864924.1 or WP_000152557.1 or SEEN536_RS33390 or SEEN536_RS32515 | -